AGORA2 Streptococcus agalactiae GB00999: Exchange/demand reaction
Organism: Streptococcus agalactiae GB00999
481 reactions and 122 genes.

- ATP + H2O -> ADP + H+ + phosphate in the cytosol. Demand for ATP, Cytosolic, no gene assigned.
- -> DNA replication in the cytosol. DNA replication, encoded by SAG0378_RS0105105 and SAG0378_RS0108990 and SAG0378_RS0106980 and unknown gene and (SAG0378_RS0107630 or WP_000609586.1) and (SAG0378_RS0107075 or QOR44_RS07790 [WP_000351869.1]) and SAG0378_RS0102500 and SAG0378_RS0102595 and (SAG0378_RS0105400 or SAG0378_RS0109185) and SAG0378_RS0104995 and SAG0378_RS0107195 and (WP_000221690.1 or SAG0378_RS0107070) and SAG0378_RS0103995 and (SAG0378_RS0109280 or WP_001152975.1) and SAG0378_RS0104485 and unknown gene and (SAG0378_RS0109920 or WP_000246611.1) and SAG0378_RS0102495 and SAG0378_RS0101215 and (gyrB [WP_000134196.1] or SAG0378_RS0110190 or QOR44_RS03030 [WP_001106189.1]) and (SAG0378_RS0106100 or WP_000734872.1) and SAG0378_RS0104795 and (dnaA [WP_000138202.1] or SAG0378_RS0103990).
- -> Protein biosynthesis in the cytosol. Protein biosynthesis, encoded by SAG0378_RS0100920 and SAG0378_RS0104905 and SAG0378_RS0108775 and SAG0378_RS0105210 and SAG0378_RS0100010 and SAG0378_RS0100090 and SAG0378_RS0102160 and SAG0378_RS0100560 and SAG0378_RS0100055 and SAG0378_RS0102155 and SAG0378_RS0106110 and SAG0378_RS0100110 and SAG0378_RS0100285 and SAG0378_RS0100130 and SAG0378_RS0102180 and SAG0378_RS0108010 and SAG0378_RS0108005 and SAG0378_RS0100125 and (SAG0378_RS0100075 or SAG0378_RS0107930) and SAG0378_RS0105755 and SAG0378_RS0100020 and SAG0378_RS0100120 and SAG0378_RS0107415 and SAG0378_RS0106755 and SAG0378_RS0100045 and SAG0378_RS0100555 and SAG0378_RS0103480 and SAG0378_RS0100085 and SAG0378_RS0107625 and SAG0378_RS0105470 and SAG0378_RS0109230 and SAG0378_RS0100100 and SAG0378_RS0101120 and SAG0378_RS0100080 and SAG0378_RS0103795 and SAG0378_RS0100025 and SAG0378_RS0105200 and SAG0378_RS0109460 and SAG0378_RS0100065 and SAG0378_RS0100140 and SAG0378_RS0100050 and SAG0378_RS0104420 and SAG0378_RS0103935 and SAG0378_RS0102150 and SAG0378_RS0108765 and unknown gene and SAG0378_RS0106910 and SAG0378_RS0100505 and SAG0378_RS0100105 and SAG0378_RS0109535 and SAG0378_RS0100145 and SAG0378_RS0100530 and SAG0378_RS0101320 and (fmt [WP_000163893.1] or SAG0378_RS0108995) and SAG0378_RS0103780 and SAG0378_RS0108125 and SAG0378_RS0102015 and SAG0378_RS0105805 and SAG0378_RS0100115 and SAG0378_RS0107420 and SAG0378_RS0100070 and SAG0378_RS0100060 and SAG0378_RS0103060 and SAG0378_RS0101395 and SAG0378_RS0107410 and SAG0378_RS0105875 and SAG0378_RS0100135 and unknown gene and (WP_000282854.1 or SAG0378_RS0104055) and SAG0378_RS0101365 and SAG0378_RS0105880 and SAG0378_RS0105465 and SAG0378_RS0104615 and SAG0378_RS0100095 and SAG0378_RS0105815 and SAG0378_RS0102145 and SAG0378_RS0107635.
- -> RNA transcription in the cytosol. RNA transcription, encoded by unknown genes and SAG0378_RS0104480 and SAG0378_RS0105725 and SAG0378_RS0104465 and SAG0378_RS0105660 and SAG0378_RS0104460 and SAG0378_RS0100300 and SAG0378_RS0100295 and SAG0378_RS0100015 and (SAG0378_RS0103215 or WP_000754611.1) and (rpoD [WP_000818341.1] or SAG0378_RS0106095) and SAG0378_RS0103365.
Boundary reactions, cytosol, leaves the system: 5-deoxyribose; 5-Methylthio-D-ribose; Hydroquinone; Sodium; Biotin; 5-Deoxyadenosine; teichuronic acid (GlcA + GalNac, 45 repeating unit).
Boundary reactions, cytosol, both ways: 4,5-dihydroxy-2,3-pentanedione; Produced biomass; Peptidoglycan polymer (n-1 subunits); Sulfur.
Boundary reactions, extracellular space, both ways: 1-hydroxy S-ibuprofen; 1-hydroxy S-ibuprofen-glucuronide; 1-OH-midazolam-glucuronide; 1-OH-midazolam; meso-2,6-Diaminoheptanedioate; 2-hydroxy-atorvastatin-acid / ortho-hydroxy-atorvastatin acid; 2-hydroxy-atorvastatin-acyl-glucuronide; 2-hydroxy-atorvastatin-lactone / ortho-hydroxy-atorvastatin lactone; 2-hydroxy-atorvastatin-lactone-glucuronide; 2-hydroxy-S-ibuprofen; 2-hydroxy S-ibuprofen-glucuronide; 2-Hydroxycarbamazepine; 2-Hydroxy Carbamazepine Glucuronide; 2-Hydroxymetronidazole; 2-Hydroxymetronidazole Glucuronide; 3-hydroxy S-ibuprofen; 3-hydroxy S-ibuprofen-glucuronide; 3-methoxy-acetaminophen; 3-Hydroxycarbamazepine; 3-Hydroxy Carbamazepine Glucuronide; 3-Hydroxydesloratadine; 3-Hydroxydesloratadine Glucuronide; 3-Hydroxy N-Desethylamiodarone (3-Hydroxy_MDEA) (M8); 3-Hydroxy N-Desethylamiodarone Glucuronide (3-Hydroxy_MDEA_Glc) (M15); 3-Hydroxymorphinan; 3-Hydroxymorphinan O-Glucuronide; 4-Amino-5-hydroxymethyl-2-methylpyrimidine; 4-Dehydroxytempol; 4-Dehydroxytempol 1-O-Glucuronide; 4-OH-midazolam-glucuronide; 4-Hydroxydiclofenac; 4-Hydroxydiclofenac Glucuronide; 4-Hydroxybenzyl Ketoprofen; 4-Hydroxybenzyl Ketoprofen Glucuronide; 4-Hydroxy Levamisole (M1); 4-Hydroxy Levamisole Glucuronide; 4-Hydroxymethamphetamine; 4-Hydroxymethamphetamine Glucuronide; 4-Hydroxypropanolol; 4-Hydroxypropranolol Glucuronide; 4-Hydroxytriazolam; 4-Hydroxy Triazolam Glucuronide; 4-Hydroxyvoriconazole; 4-Hydroxyvoriconazole Glucuronide; 4-OH-midazolam; 5-Hydroxy-Sulfapyridine; 5-Hydroxy-Sulfapyridine-O-Glucuronide; 5-hydroxy-fluvastatin; 5-hydroxy-fluvastatin-glucuronide; 6-beta-OH-gliclazide; 6-beta-OH-gliclazide-glucuronide; 6-hydroxy-fluvastatin; 6-hydroxy-fluvastatin-glucuronide; 7-Aminoclonazepam; 7-beta-OH-gliclazide; 7-beta-OH-gliclazide-glucuronide; 7-hydroxy-Efavirenz; 7-hydroxy-Efavirenz Glucuronide; 8,14-Dihydroxyefavirenz; 8,14-Dihydroxyefavirenz Glucuronide; 8-hydroxy-Efavirenz; 8-hydroxy-Efavirenz Glucuronide; chenodeoxycholate; N-Hydroxylated Phenacetin; N-Hydroxylated Phenacetin Glucuronide; R-6-Hydroxywarfarin; R-6-Hydroxywarfarin Glucuronate; R-7-Hydroxywarfarin; R-7-Hydroxy Warfarin Glucuronate; R-8-Hydroxywarfarin; R-8-Hydroxywarfarin Glucuronate; S-4-Hydroxywarfarin; S-4-Hydroxywarfarin Glucuronate; S-6-Hydroxywarfarin; S-6-Hydroxywarfarin Glucuronate; Acetate; Acetyl 4-Aminobenzoylglycine; Acetyl 4-Aminobenzoylglycine Glucuronide; Acetaldehyde; N-acetyl-D-glucosamine; acetaminophen/ paracetamol; Acetaminophen Glucuronide; Acetaminophen glucuronide; N-acetylneuraminate; (R)-Acetoin; Adenine; Adenosylcobalamin; L-alanine; L-alanyl-L-aspartate; L-alanyl-L-glutamine; L-alanyl-L-glutamate; L-alanylglycine; L-alanyl-L-histidine; L-alanyl-L-leucine; L-alanyl-L-threonine; 4-Hydroxyalprazolam; 4-Hydroxyalprazolam Glucuronide; Alpha-Hydroxyalprazolam; Alpha-Hydroxyalprazolam Glucuronide; Desmethylalfentanil (AM14); Desmethylalfentanil Glucuronide (AM14 Glucuronide); AM1c (cyclosporine); AM1c-glucuronide (cyclosporine); N-(4-Hydroxyphenyl)Propanamide (AM5); N-(4-Hydroxyphenyl)Propanamide Glucuronide (AM5 Glucuronide); Desmethylnoralfentanil (AM6); Desmethylnoralfentanil Glucuronide (AM6 Glucuronide); Amiodarone; Carboxylamiodarone (M12); Carboxylamiodarone Glucuronide (M19); Amiodarone Glucuronide (M16); 4-Aminobenzoylglycine; 4-Aminobenzoylglycine Glucuronide; Oxidation Product Of M3 M6; Amantadine M6 Glucuronide; 7-Amino Nitrozepam; L-arabinose; Arbutin; L-arginine; Arsenobetaine; L-asparagine; L-aspartate; atorvastatin-acid; atorvastatin-acyl-glucuronide / G2; atorvastatin-ether-glucuronide -G1; atorvastatin-lactone; atorvastatin-lactone-ether-glucuronide / G3; (Bis-(P-Hydroxyphenyl)-Pyridyl-2-Methane; Bis-(P-Hydroxy-Phenyl)-Pyridyl-2-Methane Glucuronide; BILR 355; BILR M10; BILR M12; BILR M14; BILR M15; BILR M16; BILR M7; Bosentan; Bosentan Glucuronide; Biotin; benzoate; Benzoic Acid Glucuronide; calcium(2+); S-carboxy ibuprofen; S-carboxy ibuprofen glucuronide; Carbamazepine; Carbamazepine Glucuronide; Cadmium; CD6168; CD6168 Glucuronide; cellobiose.
Boundary reactions, extracellular space, both ways: L-cysteinylglycine; Chloramphenicol; Chloramphenicol 3-Glucuronide; Choline; Cholate; Choline sulfate; Citrate; Chloride; Celecoxib; Carboxycelecoxib; Carboxycelecoxib Glucuronide; Celecoxib Glucuronide; Clopidogrel Carboxylic Acid; Clopidogrel Acyl-Beta-D-Glucuronide; Carbon dioxide; Co2+; L-Carnitine; cerivastatin-M1; cerivastatin-M23; crotonobetaine; Cu2+; cerivastatin-M1-glucuronide; cerivastatin-M23-glucuronide; L-cysteine; Clonazepam; Deaminated Amiodarone (M5); Deaminated Amiodarone Glucuronide (M14); Diclofenac; Diclofenac Acyl Glucuronide; deoxycholic acid; Di-N-Desethylamiodarone (DDEA); Di-N-Desethylamiodarone Glucuronide Conjugate (DDEA_Glc); Desmethylastemizole; Desmethylastemozole Glucuronide; Gemcitabine; 2,2-Difluorodeoxyuridine; glycochenodeoxycholate; 1,4-Dihydroxy-2-naphthoate; Diacetyl; Digoxin; Digoxin 16-Glucuronide; Deleobuvir; Deleobuvir Glucuronide; 5-O-Desmethyl Donepezil; 6-O-Desmethyldonepezil; Donepezil Metabolite M11; Donepezil Metabolite M12; Donepezil Metabolite M13; Donepezil Metabolite M14; Donepezil Metabolite M9; Etravarine Dihydroxylated (M4, M5, M6); Etravarine Dihydroxylated Glucuronide; Dihydroxyvoriconazole; Dihydroxyvoriconazole Glucuronide; 2-deoxy-D-ribose; Dextrorphan; Dextrorphan O-Glucuronide; Efavirenz; Efavirenz Glucuronide; Eltrombopag; Eltrombopag Glucuronide (M2); Eltrombopag M3 (Glucuronide Conjugate); Eltrombopag M4 (Glucuronide Conjugate); Estradiol c; 17beta-estradiol 3-glucosiduronic acid; Estriol c; 16-Glucuronide-estriol; Estrone cytosol; estrone 3-glucosiduronic acid; Ethanol; Ezetimibe; Ezetimibe Glucuronide; Fe2+; Fe3+; Ferrichrome; Folate; Formate; D-Fructose; fluvastatin; fluvstatin-glucuronide; des-isopropyl-dihydro-fluvastatin-tetranor; des-isopropyl-dihydro-fluvastatin-tetranor-glucuronide; D-Galactose; galactitol; D-Glucosamine; gamma-butyrobetaine; glycolaldehyde; glycocholate; glucuronide-conjugate of 3-methoxy-acetaminophen; D-glucose; D-glucuronate; L-glutamine; Galantamine; Galantamine Glucuronide; L-glutamate; Glycine; Glycyl-L-asparagine; Glycyl-L-aspartate; glycine betaine; Glycerol; Glycerol 3-phosphate; Gly-Cys; Glycyl-L-glutamine; Glycyl-L-glutamate; Glycylleucine; Glycyl-L-methionine; Glycylphenylalanine; Glycylproline; Glycyl-L-tyrosine; Gemfibrozil; Gemfibrozil 1-O-Beta-Glucuronide; Gemfibrozil M1 (4-Ring Hydroxylated Metabolite); Gemfibrozil M2 (Benzyl Alcohol Metabolite); Gemfibrozil M3 (Benzoic Acid Metabolite); M3 Glucuronide; M2 Glucuronide; M1 Glucuronide; glucuronide-thiomethyl-acetaminophen conjugate; proton; Water; Hydrogen sulfide; L-histidine; Hesperetin; Hesperetin 3,7-Diglucuronide; Hesperetin 3-O-Glucuronide (Aglycone Of Hesperidin); Hesperetin 3-O-Sulfate; Hesperetin 3-O-Glucuronide 7-Sulfate; Hesperetin 7-O-Glucuronide (Aglycone Of Hesperidin); Hesperetin 7-O-Sulfate; Hesperetin 7-O-Glucuronide 3-Sulfate; ibuprofen-S; ibuprofen acyl glucuronide; L-isoleucine; Indomethacin; Indomethacin Glucuronide; Indinavir; Indanyl Glucuronide M1; Isosorbide 5-Mononitrate; Isosorbide 5-Mononitrate 2-Beta-D-Glucuronide; potassium; Ketoprofen (2-(3-Benzoylphenyl)Propionic Acid); Ketoprofen Glucuronide; D-lactate; L-lactate; L-leucine; Losartan-E3174/ losartan-M6; Losartan; Losartan-N1-glucuronide; Losartan-M4 (glucuronide derivative); Losartan-N2-glucuronide / Losartan-M7.
Boundary reactions, extracellular space, both ways: L-lysine; Maltose; Maltohexaose; maltotriose; D-Mannose; Midazolam; Midazolam Glucuronide; Midazolam-Glucuronide; D-Methionine; L-methionine; L-methionyl-L-alanine; L-methionine-R-sulfoxide; L-Methionine Sulfoxide; magnesium; Misonidazole; Misonidazole Glucuronide; Mn2+; D-Mannitol; Menaquinone 7; Menaquinone 8; Morphine; Morphine 3-Glucuronide; Morphine 6-Glucuronide; Metronidazole; Metronidazole Beta-D-Glucuronide; Sodium; Nicotinate; Nitrosochloramphenicol; Ammonium; Nisoldipine (M5); Nisoldipine (M5) Glucuronide; Norverapamil; Norverapamil Glucuronide; Nitrazepam, Benzalin, Neozepam; O2; O-Desmethylepigalantamine; O-Desmethylepigalantamine Glucuronide; O-Desmethylgalantamine; O-Desmethylgalantamine Glucuronide; Etravarine Monohydroxylated (M1, M2, M3); Etravarine Monohydroxylated Glucuronide (M7); P-Hydroxyphenobarbital; Phenobarbital O-Glucuronide; Ornithine; L-phenylalanine; Protoheme; p-hydroxyphenylpropionic acid; 3-(3-Hydroxyphenyl)Propionate Glucuronide; Phenacetin Glucuronide; hydrogenphosphate; (R)-Pantothenate; L-proline; Probenecid; Probenecid Acyl Beta-D-Glucuronide; Prontosil; Prontosil Glucuronide; Propranolol; Propranolol Glucuronide; Paroxetine Mi; Paroxetine Mii; Paroxetine Mii Glucuronide; Paroxetine Mi Glucuronide; Putrescine; pitavastatin; pitavastatin-glucuronide; pullulan (n=1200 repeat units, alpha-1,4 and alph-1,6 bounds); pravastatin; pravastatin glucuronide; Ubiquinone-8; R406; Lactam N-Glucuronide Of R406; R529; Glucuronide R529; Regorafenib; regorafenib-N-ß-glucuronide; Repaglinide; Repaglinide Acyl-Beta-D-Glucuronide; D-ribose; Riboflavin; SKF 104557 (N-Despropyl Ropinirole); SKF 104557 Carbamyl Glucuronide; SKF 96990; SKF 96990 Glucuronide; Hydroxy Ropinirole; SKF 89124 Glucuronide; rosuvastatin; rosuvastatin-glucuronide; Salicin; Sb-611855 (Intermediate Of M3); Sb_Y (Intermediate Of M4); D-glucitol; SCH 488128; SCH 57871; SCH 57871 Glucuronide; L-serine; Nw 1689 (N-Dealkylated Safinamide); Nw 1689 Acyl Glucuronide; Sulfathiazole; Sulfathiazole Glucuronide; simvastatin-acyl-glucuronide; 2-Sulfamoylacetylphenol; 2-Sulfamoylacetylphenol Glucuronide; simvastatin dihydroxy acid form; SN-38; SN38 glucuronide; sulfate; Spermidine; Sulfinpyrazone; Sulfinpyrazone Glucuronide; Sulfinpyrazone Sulfone; Sulfinpyrazone Sulfone Glucuronide; Sitagliptin; Sitagliptin M3 (Ether Glucuronide Conjugate Of A Hydroxylated Derivative); Sitagliptin M4 (N-Carbomyl Glucuronide Conjugate); Succinate; Sucrose; N-(2-Methyl-3-Chlorophenyl)-Anthranilic Acid; Taurine; taurocholate; taurochenodeoxycholate; Taurodeoxycholic acid; Troglitazone; Troglitazone Glucuronide; Thiamin; L-threonine; thiomethyl-sulphoxide-conjugate-acetaminophen; Tolfenamic Acid; Tolfenamic Acid 1A; Tolfenamic Acid 1B; Tolfenamic Acid 1X; Tolfenamic Acid 2; Tolfenamic Acid 2A; Tolfenamic Acid 3; Tolfenamic Acid 4; N-(2-Hydroxymethyl-3-Chlorophenyl)-Anthranilic Acid; N-(2-Hydroxymethyl-3-Chloro-4-Hydroxyphenyl)-Anthranilic Acid; N-(2-Formyl-3-Chlorophenyl) Anthranilic Acid; N-(2-Methyl-3- Chloro-4-Hydroxyphenyl)-Anthranilic Acid; Tolfenamic Acid M4A; N-(2-Methyl-3-Chloro-5-Hydroxyphenyl)-Anthranilic Acid; Tolfenamic Acid M5A; Tolfenamic Acid M5B; N-(2-Carboxy-3-Chlorophenyl)-Anthranilic Acid; N-(2-Methyl-3-Chloro-4-Metoxyphenyl)-Anthranilic Acid; Telmisartan; Telmisartan Glucuronide; thiomethyl-conjugate-acetaminophen; Tolcapone; Tolcapone N-Acetyl Amino Metabolite; Tolcapone N-Acetyl Amino Glucuronide.
Boundary reactions, extracellular space, both ways: Tolcapone Amine Derivative; Tolcapone Amine Glucuronide; Tolcapone 3-Beta-D-Glucuronide; Tempol 1-O-Glucuronide And 4-O-Glucoside; Tempol 4-O-Glucoside; Tempol 4-O-Glucuronide; Tempol Hydroxylamine; Trehalose; L-tryptophan; thiomethyl-sulphoxide-acetaminophen-glucuronide; L-tyrosine; uracil; Urea; L-valine; Xanthine; Zinc.